AGORA2 Staphylococcus aureus M0213: Tryptophan metabolism
Organism: Staphylococcus aureus M0213
9 reactions and 14 genes.

reaction | equation | compartment | EC | gene rule | PMID
ACACT1r: Acetyl Coenzyme A C-Acetyltransferase | 2 Acetyl-CoA <=> Acetoacetyl-CoA + CoA | cytosol | 2.3.1.9 | (B955_RS09870 or B955_RS10890 or B955_RS09280) or (B955_RS09870 or B955_RS10890) | -
ANS: anthranilate synthase | chorismate + L-glutamine => anthranilate + L-glutamate + H+ + Pyruvate | cytosol | 4.1.3.27 | 1224922.3.2156_1.peg or 1224922.3.2157_2.peg | -
ANPRT: anthranilate phosphoribosyltransferase | anthranilate + 5-Phospho-alpha-D-ribose 1-diphosphate => Diphosphate + N-(5-Phospho-D-ribosyl)anthranilate | cytosol | 2.4.2.18 | 1224922.3.2158_5.peg | -
PRAI: phosphoribosylanthranilate isomerase | N-(5-Phospho-D-ribosyl)anthranilate <=> 1-(2-Carboxyphenylamino)-1-deoxy-D-ribulose 5-phosphate | cytosol | 5.3.1.24 | 1224922.3.2160_6.peg | -
IGPS: indole-3-glycerol-phosphate synthase | 1-(2-Carboxyphenylamino)-1-deoxy-D-ribulose 5-phosphate + H+ => C-(3-Indolyl)-glycerol 3-phosphate + CO2 + H2O | cytosol | 4.1.1.48 | 1224922.3.2159_9.peg | -
TRPS1: tryptophan synthase (indoleglycerol phosphate) | C-(3-Indolyl)-glycerol 3-phosphate + L-serine => Glyceraldehyde 3-phosphate + H2O + L-tryptophan | cytosol | 4.2.1.20 | 1224922.3.2161_11.peg or 1224922.3.2162_10.peg | -
TRPS3r: (1S,2R)-1-C-(indol-3-yl)glycerol 3-phosphate | C-(3-Indolyl)-glycerol 3-phosphate <=> Glyceraldehyde 3-phosphate + Indole | cytosol | 4.2.1.20 | B955_RS14710 and B955_RS14705 | -
TRPS2: tryptophan synthase (indole) | Indole + L-serine => H2O + L-tryptophan | cytosol | 4.2.1.122, 4.2.1.20 | B955_RS14710 and B955_RS14705 | -
ANS2: anthranilate synthase 2 | chorismate + Ammonium => anthranilate + H2O + H+ + Pyruvate | cytosol | 4.1.3.27 | B955_RS14680 and B955_RS14685 | -